Lactobacillus jensenii IM11 (Tjmoutinho/Lactobacillus): Reactions with no subsystem (part 1 of 2)
Organism: Lactobacillus jensenii IM11
237 reactions and 165 genes.

reaction | equation | compartment | EC | gene rule | PMID
rxn10297_c: isohexadecanoyl-lipoteichoic acid synthesis (n=24), linked, unsubstituted | 24 CDPglycerol + Diglucosyl-1,2 diisohexadecanoylglycerol ⇌ 24 CMP + 24 H+ + Isohexadecanoyllipoteichoic acid (n=24), linked, unsubstituted | cytosol | 2.7.8.12 | 1434652_._3_._peg_._37 | -
rxn10324_c: isohexadecanoyl-lipoteichoic acid synthesis (n=24), unlinked, D-alanine substituted | 24 ATP + 24 D-Alanine + Isohexadecanoyllipoteichoic acid (n=24), linked, unsubstituted → 24 PPi + 24 AMP + 48 H+ + Isohexadecanoyllipoteichoic acid (n=24), linked, D-alanine substituted | cytosol | - | 1434652_._3_._peg_._796 | -
rxn10306_c: isohexadecanoyl-lipoteichoic acid synthesis (n=24), linked, glucose substituted | 24 UDP-glucose + Isohexadecanoyllipoteichoic acid (n=24), linked, unsubstituted ⇌ 24 UDP + Isohexadecanoyllipoteichoic acid (n=24), linked, glucose substituted | cytosol | 2.4.1.52 | 1434652_._3_._peg_._34 | -
rxn02632_c: (S,S)-Butane-2,3-diol:NAD+ oxidoreductase | NAD + (S,S)-2,3-Butanediol ⇌ NADH + H+ + (S)-Acetoin | cytosol | - | 1434652_._3_._peg_._1275 | -
rxn13783_c: DNA replication | → DNA replication | cytosol | - | (1434652_._3_._peg_._133 or 1434652_._3_._peg_._752) and 1434652_._3_._peg_._103 and 1434652_._3_._peg_._1165 and 1434652_._3_._peg_._1167 and 1434652_._3_._peg_._1168 and 1434652_._3_._peg_._1171 and 1434652_._3_._peg_._1172 and 1434652_._3_._peg_._119 and 1434652_._3_._peg_._126 and 1434652_._3_._peg_._127 and 1434652_._3_._peg_._1500 and 1434652_._3_._peg_._1507 and 1434652_._3_._peg_._1508 and 1434652_._3_._peg_._244 and 1434652_._3_._peg_._332 and 1434652_._3_._peg_._338 and 1434652_._3_._peg_._417 and 1434652_._3_._peg_._555 and 1434652_._3_._peg_._576 | -
bio1: GramPositiveBiomass auto biomass | 41.2914 ATP + 0.00793966 NAD + 0.00793966 NADP + 0.00793966 CoA + 0.00793966 FAD + 0.00793966 Pyridoxal phosphate + 0.00793966 S-Adenosyl-L-methionine + 0.261005 L-Glutamate + 0.00793966 Heme + 0.00793966 Mn2+ + 0.409331 Glycine + 0.00793966 Zn2+ + 0.267561 L-Alanine + 0.0424026 GTP + 0.323695 L-Lysine + 0.148326 L-Aspartate + 0.00793966 GSH + 0.00793966 Sulfate + 0.193398 L-Arginine + 0.0261242 CTP + 0.261005 L-Glutamine + 0.216753 L-Serine + 0.00793966 TPP + 0.00793966 Cu2+ + 0.113498 L-Methionine + 0.0282247 UTP + 0.00793966 Ca2+ + 0.0544956 L-Tryptophan + 0.176189 L-Phenylalanine + 41.257 H+ + 0.11104 L-Tyrosine + 0.056954 L-Cysteine + 0.00793966 Tetrahydrofolate + 0.00793966 Cl- + 0.34746 L-Leucine + 0.017734 dATP + 0.00793966 Putrescine + 0.0819482 L-Histidine + 0.161028 L-Proline + 0.148326 L-Asparagine + 0.00793966 Co2+ + 0.307716 L-Valine + 0.186842 L-Threonine + 0.00793966 Calomide + 0.00793966 10-Formyltetrahydrofolate + 0.00793966 K+ + 0.00793966 Riboflavin + 0.00914384 dGTP + 0.00793966 Mg + 0.00793966 Spermidine + 0.270429 L-Isoleucine + 0.00793966 5-Methyltetrahydrofolate + 0.00914384 dCTP + 0.017734 TTP + 0.00793966 Siroheme + 0.00180606 Bactoprenyl diphosphate + 0.00793966 Fe2+ + 0.00793966 fe3 + 0.00180606 tcam + 0.00793966 ACP + 0.00793966 2-Demethylmenaquinone 8 + 0.00793966 Menaquinone 8 + 0.00858713 phosphatidylethanolamine dioctadecanoyl + 0.00858713 Phosphatidylglycerol dioctadecanoyl + 0.00793966 Ubiquinone-8 + 0.00180606 Peptidoglycan polymer (n subunits) + 0.00180606 glycerol teichoic acid (n=45), linked, unsubstituted + 0.00180606 glycerol teichoic acid (n=45), linked, D-ala substituted + 0.00180606 glycerol teichoic acid (n=45), linked, glucose substituted + 0.00858713 Diisoheptadecanoylphosphatidylethanolamine + 0.00858713 Dianteisoheptadecanoylphosphatidylethanolamine + 0.00858713 Diisoheptadecanoylphosphatidylglycerol + 0.00858713 Dianteisoheptadecanoylphosphatidylglycerol + 0.00180606 Stearoyllipoteichoic acid (n=24), linked, unsubstituted + 0.00180606 Isoheptadecanoyllipoteichoic acid (n=24), linked, unsubstituted + 0.00180606 Anteisoheptadecanoyllipoteichoic acid (n=24), linked, unsubstituted + 0.00180606 Stearoyllipoteichoic acid (n=24), linked, glucose substituted + 0.00180606 Isoheptadecanoyllipoteichoic acid (n=24), linked, glucose substituted + 0.00180606 Anteisoheptadecanoyllipoteichoic acid (n=24), linked, glucose substituted + 0.00180606 Stearoyllipoteichoic acid (n=24), linked, N-acetyl-D-glucosamine + 0.00180606 Isoheptadecanoyllipoteichoic acid (n=24), linked, N-acetyl-D-glucosamine + 0.00180606 Anteisoheptadecanoyllipoteichoic acid (n=24), linked, N-acetyl-D-glucosamine + 0.00180606 Stearoyllipoteichoic acid (n=24), linked, D-alanine substituted + 0.00180606 Isoheptadecanoyllipoteichoic acid (n=24), linked, D-alanine substituted + 0.00180606 Anteisoheptadecanoyllipoteichoic acid (n=24), linked, D-alanine substituted + 0.00858713 Stearoylcardiolipin (B. subtilis) + 0.00858713 Isoheptadecanoylcardiolipin (B. subtilis) + 0.00858713 Anteisoheptadecanoylcardiolipin (B. subtilis) + Protein biosynthesis + DNA replication + RNA transcription → 45.354 H2O + 41.257 ADP + 41.2491 Phosphate + 0.184902 PPi + 0.00793966 Dimethylbenzimidazole + 0.00793966 Cobinamide + Biomass + 0.00793966 apo-ACP + 0.00722423 Peptidoglycan polymer (n-1 subunits) | cytosol | - | - | -
rxn10199_c: Peptidoglycan subunit synthesis | Undecaprenyl-diphospho-N-acetylmuramoyl--N-acetylglucosamine-L-ala-D-glu-meso-2-6-diaminopimeloyl-D-ala-D-ala + Peptidoglycan polymer (n-1 subunits) ⇌ Bactoprenyl diphosphate + Peptidoglycan polymer (n subunits) | cytosol | - | 1434652_._3_._peg_._1217 or 1434652_._3_._peg_._727 | -
rxn10194_c: Teichoic acid (unsubstituted) export | Prenol-45n teichoic acid + Peptidoglycan polymer (n-1 subunits) → H+ + Undecaprenylphosphate + glycerol teichoic acid (n=45), linked, unsubstituted | cytosol | 3.6.3.40 | - | -
rxn10196_c: Teichoic acid (D-alanine substituted) export | Prenol-45n teichoic acid-alanine substituted + Peptidoglycan polymer (n-1 subunits) → H+ + Undecaprenylphosphate + glycerol teichoic acid (n=45), linked, D-ala substituted | cytosol | 3.6.3.40 | - | -
rxn10195_c: Teichoic acid (glucose substituted) export | Prenol-45n teichoic acid-glucose substituted + Peptidoglycan polymer (n-1 subunits) → H+ + Undecaprenylphosphate + glycerol teichoic acid (n=45), linked, glucose substituted | cytosol | 3.6.3.40 | - | -
rxn12637_c: aminopeptidase | H2O + gly-asp-L ⇌ Glycine + L-Aspartate | cytosol | 3.4.13.18 | 1434652_._3_._peg_._1359 or 1434652_._3_._peg_._542 | -
rxn12846_c: Gly-Phe aminopeptidase | H2O + Gly-Phe ⇌ Glycine + L-Phenylalanine | cytosol | 3.4.11.2 | 1434652_._3_._peg_._1359 or 1434652_._3_._peg_._542 | -
rxn12641_c: aminopeptidase | H2O + L-alanylglycine ⇌ Glycine + L-Alanine | cytosol | 3.4.13.18 | 1434652_._3_._peg_._1359 or 1434652_._3_._peg_._542 | -
rxn12847_c: Gly-Try aminopeptidase | H2O + Gly-Tyr ⇌ Glycine + L-Tyrosine | cytosol | 3.4.11.2 | 1434652_._3_._peg_._1359 or 1434652_._3_._peg_._542 | -
rxn12646_c: aminopeptidase | H2O + Gly-Gln ⇌ Glycine + L-Glutamine | cytosol | 3.4.13.18 | 1434652_._3_._peg_._1359 or 1434652_._3_._peg_._542 | -
rxn12844_c: Gly-Cys aminopeptidase | H2O + Gly-Cys ⇌ Glycine + L-Cysteine | cytosol | 3.4.11.2 | 1434652_._3_._peg_._1359 or 1434652_._3_._peg_._542 | -
rxn12634_c: methionyl aminopeptidase | H2O + gly-glu-L ⇌ L-Glutamate + Glycine | cytosol | - | 1434652_._3_._peg_._1359 or 1434652_._3_._peg_._542 | -
rxn01210_c: 10-Formyltetrahydrofolate:L-glutamate ligase (ADP-forming) | ATP + L-Glutamate + 10-Formyltetrahydrofolate → ADP + Phosphate + H+ + 10-Formyl-THF-L-glutamate | cytosol | 6.3.2.12, 6.3.2.17 | 1434652_._3_._peg_._194 and 1434652_._3_._peg_._194 | -
rxn12640_c: methionyl aminopeptidase | H2O + ala-L-glu-L ⇌ L-Glutamate + L-Alanine | cytosol | - | 1434652_._3_._peg_._1359 or 1434652_._3_._peg_._542 | -
rxn02339_c: 4-Hydroxy-L-glutamate:2-oxoglutarate aminotransferase | 2-Oxoglutarate + 4-Hydroxy-L-glutamate ⇌ L-Glutamate + 4-Hydroxy-2-oxoglutarate | cytosol | 2.6.1.23 | 1434652_._3_._peg_._277 | -
rxn00181_c: ATP:L-glutamate 1-phosphotransferase | ATP + L-Glutamate + H+ ⇌ ADP + L-Glutamyl 1-phosphate | cytosol | 2.7.2.13 | 1434652_._3_._peg_._484 | -
rxn12644_c: methionyl aminopeptidase | H2O + ala-L-Thr-L ⇌ L-Alanine + L-Threonine | cytosol | - | 1434652_._3_._peg_._1359 or 1434652_._3_._peg_._542 | -
rxn12639_c: aminopeptidase | H2O + Ala-Gln ⇌ L-Alanine + L-Glutamine | cytosol | 3.4.13.18 | 1434652_._3_._peg_._1359 or 1434652_._3_._peg_._542 | -
rxn12633_c: aminopeptidase | H2O + ala-L-asp-L ⇌ L-Alanine + L-Aspartate | cytosol | 3.4.13.18 | 1434652_._3_._peg_._1359 or 1434652_._3_._peg_._542 | -
rxn12642_c: aminopeptidase | H2O + Ala-His ⇌ L-Alanine + L-Histidine | cytosol | 3.4.13.18 | 1434652_._3_._peg_._1359 or 1434652_._3_._peg_._542 | -
rxn12636_c: methionyl aminopeptidase | H2O + H+ + met-L-ala-L ⇌ L-Alanine + L-Methionine | cytosol | - | 1434652_._3_._peg_._1359 or 1434652_._3_._peg_._542 | -
rxn12635_c: aminopeptidase | H2O + Gly-Met ⇌ Glycine + L-Methionine | cytosol | 3.4.13.18 | 1434652_._3_._peg_._1359 or 1434652_._3_._peg_._542 | -
rxn12845_c: Gly-Leu aminopeptidase | H2O + Gly-Leu ⇌ Glycine + L-Leucine | cytosol | 3.4.11.2 | 1434652_._3_._peg_._1359 or 1434652_._3_._peg_._542 | -
rxn03094_c: Glycodeoxycholate amidohydrolase | H2O + Glycodeoxycholate ⇌ Glycine + Deoxycholate | cytosol | 3.5.1.24 | 1434652_._3_._peg_._416 | -
rxn12645_c: methionyl aminopeptidase | H2O + gly-asn-L ⇌ Glycine + L-Asparagine | cytosol | - | 1434652_._3_._peg_._1359 or 1434652_._3_._peg_._542 | -
rxn03095_c: Taurodeoxycholate amidohydrolase | H2O + Taurodeoxycholate ⇌ Taurine + Deoxycholate | cytosol | 3.5.1.24 | 1434652_._3_._peg_._416 | -
rxn09310_c: thiazole phosphate synthesis | ATP + L-Tyrosine + L-Cysteine + 1-deoxy-D-xylulose5-phosphate → H2O + CO2 + PPi + AMP + L-Alanine + 2 H+ + 4-Methyl-5--2-phosphoethyl-thiazole + 4-Hydroxy-benzylalcohol | cytosol | - | 1434652_._3_._peg_._221 | -
rxn00771_c: ATP:D-ribose-5-phosphate 1-phosphotransferase | ATP + H+ + ribose-5-phosphate ⇌ ADP + Ribose 1,5-bisphosphate | cytosol | 2.7.1.18 | 1434652_._3_._peg_._167 | -
rxn10225_c: isohexadecanoyl-phosphatidate cytidylyltransferase | CTP + 1,2-diisohexadecanoyl-sn-glycerol 3-phosphate ⇌ PPi + H+ + CDP-1,2-diisohexadecanoylglycerol | cytosol | 2.7.7.41 | 1434652_._3_._peg_._615 | -
rxn10264_c: isohexadecanoyl-CDPdiacylglycerol:sn-glycerol-3-phosphate 3-phosphatidyltransferase | Glycerol-3-phosphate + CDP-1,2-diisohexadecanoylglycerol ⇌ CMP + Diisohexadecanoylphosphatidylglycerophosphate | cytosol | 2.7.8.5 | 1434652_._3_._peg_._452 | -
rxn03463_c: rxn03463 | CMP-N-acetylneuraminate + GT1a ⇌ CMP + H+ + GQ1 | cytosol | 2.4.99.8 | 1434652_._3_._peg_._549 | -
rxn05814_c: ATP:nucleoside-phosphate phosphotransferase | ATP + Nucleoside phosphate ⇌ ADP + NDP | cytosol | 2.7.4.4 | 1434652_._3_._peg_._553 | -
rxn08308_c: CDP-diacylglycerol synthetase (n-C14:1) | CTP + 1,2-ditetradec-7-enoyl-sn-glycerol 3-phosphate ⇌ PPi + H+ + CDP-1,2-ditetradec-7-enoylglycerol | cytosol | 2.7.7.41 | 1434652_._3_._peg_._615 | -
rxn09110_c: Phosphatidylglycerol synthase (n-C14:1) | Glycerol-3-phosphate + CDP-1,2-ditetradec-7-enoylglycerol ⇌ CMP + Phosphatidylglycerophosphate ditetradec-7-enoyl | cytosol | 2.7.8.5 | 1434652_._3_._peg_._452 | -
rxn08669_c: Glycerophosphodiester phosphodiesterase (Glycerophosphoglycerol) | H2O + Glycerophosphoglycerol ⇌ H+ + Glycerol-3-phosphate + Glycerol | cytosol | 3.1.4.46 | 1434652_._3_._peg_._409 | -
rxn10262_c: isopentadecanoyl-CDPdiacylglycerol:sn-glycerol-3-phosphate 3-phosphatidyltransferase | Glycerol-3-phosphate + CDP-1,2-diisopentadecanoylglycerol ⇌ CMP + Diisopentadecanoylphosphatidylglycerophosphate | cytosol | 2.7.8.5 | 1434652_._3_._peg_._452 | -
rxn10263_c: anteisopentadecanoyl-CDPdiacylglycerol:sn-glycerol-3-phosphate 3-phosphatidyltransferase | Glycerol-3-phosphate + CDP-1,2-dianteisopentadecanoylglycerol ⇌ CMP + Dianteisopentadecanoylphosphatidylglycerophosphate | cytosol | 2.7.8.5 | 1434652_._3_._peg_._452 | -
rxn09111_c: Phosphatidylglycerol synthase (n-C16:0) | Glycerol-3-phosphate + CDP-1,2-dihexadecanoylglycerol ⇌ CMP + Phosphatidylglycerophosphate dihexadecanoyl | cytosol | 2.7.8.5 | 1434652_._3_._peg_._452 | -
rxn09114_c: Phosphatidylglycerol synthase (n-C18:1) | Glycerol-3-phosphate + CDP-1,2-dioctadec-11-enoylglycerol ⇌ CMP + Phosphatidylglycerophosphate dioctadec-11-enoyl | cytosol | 2.7.8.5 | 1434652_._3_._peg_._452 | -
rxn09113_c: Phosphatidylglycerol synthase (n-C18:0) | Glycerol-3-phosphate + CDP-1,2-dioctadecanoylglycerol ⇌ CMP + Phosphatidylglycerophosphate dioctadecanoyl | cytosol | 2.7.8.5 | 1434652_._3_._peg_._452 | -
rxn10260_c: anteisoheptadecanoyl-CDPdiacylglycerol:sn-glycerol-3-phosphate 3-phosphatidyltransferase | Glycerol-3-phosphate + CDP-1,2-dianteisoheptadecanoylglycerol ⇌ CMP + Dianteisoheptadecanoylphosphatidylglycerophosphate | cytosol | 2.7.8.5 | 1434652_._3_._peg_._452 | -
rxn10266_c: anteisoheptadecanoyl-Phosphatidylglycerophosphate phosphohydrolase | H2O + Dianteisoheptadecanoylphosphatidylglycerophosphate → Phosphate + H+ + Dianteisoheptadecanoylphosphatidylglycerol | cytosol | 3.1.3.27 | - | -
rxn10338_c: anteisoheptadecanoyl-cardiolipin synthase | 2 Dianteisoheptadecanoylphosphatidylglycerol → Glycerol + Anteisoheptadecanoylcardiolipin (B. subtilis) | cytosol | - | - | -
rxn09109_c: Phosphatidylglycerol synthase (n-C14:0) | Glycerol-3-phosphate + CDP-1,2-ditetradecanoylglycerol ⇌ CMP + Phosphatidylglycerophosphate ditetradecanoyl | cytosol | 2.7.8.5 | 1434652_._3_._peg_._452 | -
rxn10259_c: isoheptadecanoyl-CDPdiacylglycerol:sn-glycerol-3-phosphate 3-phosphatidyltransferase | Glycerol-3-phosphate + CDP-1,2-diisoheptadecanoylglycerol ⇌ CMP + Diisoheptadecanoylphosphatidylglycerophosphate | cytosol | 2.7.8.5 | 1434652_._3_._peg_._452 | -
rxn10265_c: isoheptadecanoyl-Phosphatidylglycerophosphate phosphohydrolase | H2O + Diisoheptadecanoylphosphatidylglycerophosphate → Phosphate + H+ + Diisoheptadecanoylphosphatidylglycerol | cytosol | 3.1.3.27 | - | -
rxn10337_c: isoheptadecanoyl-cardiolipin synthase | 2 Diisoheptadecanoylphosphatidylglycerol → Glycerol + Isoheptadecanoylcardiolipin (B. subtilis) | cytosol | - | - | -
rxn10261_c: isotetradecanoyl-CDPdiacylglycerol:sn-glycerol-3-phosphate 3-phosphatidyltransferase | Glycerol-3-phosphate + CDP-1,2-diisotetradecanoylglycerol ⇌ CMP + Diisotetradecanoylphosphatidylglycerophosphate | cytosol | 2.7.8.5 | 1434652_._3_._peg_._452 | -
rxn09108_c: Phosphatidylglycerol synthase (n-C12:0) | Glycerol-3-phosphate + CDP-1,2-didodecanoylglycerol ⇌ CMP + Phosphatidylglycerophosphate didodecanoyl | cytosol | 2.7.8.5 | 1434652_._3_._peg_._452 | -
rxn09112_c: Phosphatidylglycerol synthase (n-C16:1) | Glycerol-3-phosphate + CDP-1,2-dihexadec-9-enoylglycerol ⇌ CMP + Phosphatidylglycerophosphate dihexadec-9-enoyl | cytosol | 2.7.8.5 | 1434652_._3_._peg_._452 | -
rxn08822_c: Lysophospholipase L2 (2-acylglycerophosphotidate, n-C18:0) | 2 H+ + Glycerol-3-phosphate + ocdca → H2O + 2-octadecanoyl-sn-glycerol 3-phosphate | cytosol | 3.1.1.5 | - | -
rxn09128_c: Phospholipase A1 (phosphatidate, n-C18:0) (periplasm) | H+ + ocdca + 2-octadecanoyl-sn-glycerol 3-phosphate → H2O + 1,2-dioctadecanoyl-sn-glycerol 3-phosphate | cytosol | 3.1.1.32 | - | -
rxn08311_c: CDP-diacylglycerol synthetase (n-C18:0) | CTP + 1,2-dioctadecanoyl-sn-glycerol 3-phosphate ⇌ PPi + H+ + CDP-1,2-dioctadecanoylglycerol | cytosol | 2.7.7.41 | 1434652_._3_._peg_._615 | -
rxn08299_c: diacylglycerol kinase (n-C18:0) | ADP + 1,2-dioctadecanoyl-sn-glycerol 3-phosphate → ATP + 1,2-Diacyl-sn-glycerol dioctadecanoyl | cytosol | 2.7.1.107 | - | -
rxn10282_c: stearoyl-UDP-glucosyltransferase (monoglucosyl) | UDP-glucose + 1,2-Diacyl-sn-glycerol dioctadecanoyl → UDP + Monoglucosyl-1,2 distearoylglycerol | cytosol | - | - | -
rxn10273_c: stearoyl-UDP-glucosyltransferase (diglucosyl) | UDP-glucose + Monoglucosyl-1,2 distearoylglycerol → UDP + Diglucosyl-1,2 distearoylglycerol | cytosol | - | - | -
rxn10291_c: stearoyl-lipoteichoic acid synthesis (n=24), linked, unsubstituted | 24 CDPglycerol + Diglucosyl-1,2 distearoylglycerol ⇌ 24 CMP + 24 H+ + Stearoyllipoteichoic acid (n=24), linked, unsubstituted | cytosol | 2.7.8.12 | 1434652_._3_._peg_._37 | -
rxn10300_c: stearoyl-lipoteichoic acid synthesis (n=24), linked, glucose substituted | 24 UDP-glucose + Stearoyllipoteichoic acid (n=24), linked, unsubstituted ⇌ 24 UDP + Stearoyllipoteichoic acid (n=24), linked, glucose substituted | cytosol | 2.4.1.52 | 1434652_._3_._peg_._34 | -
rxn10318_c: stearoyl-lipoteichoic acid synthesis (n=24), unlinked, D-alanine substituted | 24 ATP + 24 D-Alanine + Stearoyllipoteichoic acid (n=24), linked, unsubstituted → 24 PPi + 24 AMP + 48 H+ + Stearoyllipoteichoic acid (n=24), linked, D-alanine substituted | cytosol | - | 1434652_._3_._peg_._796 | -
rxn10309_c: stearoyl-lipoteichoic acid synthesis (n=24), linked, N-acetylglucosamine substituted | 24 UDP-N-acetylglucosamine + Stearoyllipoteichoic acid (n=24), linked, unsubstituted → 24 UDP + Stearoyllipoteichoic acid (n=24), linked, N-acetyl-D-glucosamine | cytosol | 2.7.8.- | - | -
rxn10205_c: isoheptadecanoyl-glycerol-3-phosphate O-acyltransferase | Glycerol-3-phosphate + fa11coa → CoA + 1-isoheptadecanoyl-sn-glycerol 3-phosphate | cytosol | 2.3.1.15 | - | -
rxn10214_c: isoheptadecanoyl-1-acylglycerol-3-phosphate O-acyltransferase | fa11coa + 1-isoheptadecanoyl-sn-glycerol 3-phosphate → CoA + H+ + 1,2-diisoheptadecanoyl-sn-glycerol 3-phosphate | cytosol | 2.3.1.51 | - | -
rxn10220_c: isoheptadecanoyl-phosphatidate cytidylyltransferase | CTP + 1,2-diisoheptadecanoyl-sn-glycerol 3-phosphate ⇌ PPi + H+ + CDP-1,2-diisoheptadecanoylglycerol | cytosol | 2.7.7.41 | 1434652_._3_._peg_._615 | -
rxn10226_c: isoheptadecanoyl-CDPdiacylglycerol-serine O-phosphatidyltransferase | L-Serine + CDP-1,2-diisoheptadecanoylglycerol → CMP + 2 H+ + Diisoheptadecanoylphosphatidylserine | cytosol | 2.7.8.8 | - | -
rxn10232_c: isoheptadecanoyl-phosphatidylserine decarboxylase | 2 H+ + Diisoheptadecanoylphosphatidylserine → CO2 + Diisoheptadecanoylphosphatidylethanolamine | cytosol | 4.1.1.65 | - | -
rxn10253_c: isoheptadecanoyl-Diacylglycerol kinase | ADP + 1,2-diisoheptadecanoyl-sn-glycerol 3-phosphate → ATP + 1,2-Diisoheptadecanoyl-sn-glycerol | cytosol | 2.7.1.107 | - | -
rxn10283_c: isoheptadecanoyl-UDP-glucosyltransferase (monoglucosyl) | UDP-glucose + 1,2-Diisoheptadecanoyl-sn-glycerol → UDP + Monoglucosyl-1,2 diisoheptadecanoylglycerol | cytosol | - | - | -
rxn10274_c: isoheptadecanoyl-UDP-glucosyltransferase (diglucosyl) | UDP-glucose + Monoglucosyl-1,2 diisoheptadecanoylglycerol → UDP + Diglucosyl-1,2 diisoheptadecanoylglycerol | cytosol | - | - | -
rxn10292_c: isoheptadecanoyl-lipoteichoic acid synthesis (n=24), linked, unsubstituted | 24 CDPglycerol + Diglucosyl-1,2 diisoheptadecanoylglycerol ⇌ 24 CMP + 24 H+ + Isoheptadecanoyllipoteichoic acid (n=24), linked, unsubstituted | cytosol | 2.7.8.12 | 1434652_._3_._peg_._37 | -
rxn10301_c: isoheptadecanoyl-lipoteichoic acid synthesis (n=24), linked, glucose substituted | 24 UDP-glucose + Isoheptadecanoyllipoteichoic acid (n=24), linked, unsubstituted ⇌ 24 UDP + Isoheptadecanoyllipoteichoic acid (n=24), linked, glucose substituted | cytosol | 2.4.1.52 | 1434652_._3_._peg_._34 | -
rxn10319_c: isoheptadecanoyl-lipoteichoic acid synthesis (n=24), unlinked, D-alanine substituted | 24 ATP + 24 D-Alanine + Isoheptadecanoyllipoteichoic acid (n=24), linked, unsubstituted → 24 PPi + 24 AMP + 48 H+ + Isoheptadecanoyllipoteichoic acid (n=24), linked, D-alanine substituted | cytosol | - | 1434652_._3_._peg_._796 | -
rxn10310_c: isoheptadecanoyl-lipoteichoic acid synthesis (n=24), linked, N-acetylglucosamine substituted | 24 UDP-N-acetylglucosamine + Isoheptadecanoyllipoteichoic acid (n=24), linked, unsubstituted → 24 UDP + Isoheptadecanoyllipoteichoic acid (n=24), linked, N-acetyl-D-glucosamine | cytosol | 2.7.8.- | - | -
rxn10206_c: anteisoheptadecanoyl-glycerol-3-phosphate O-acyltransferase | Glycerol-3-phosphate + fa12coa → CoA + 1-anteisoheptadecanoyl-sn-glycerol 3-phosphate | cytosol | 2.3.1.15 | - | -
rxn10215_c: anteisoheptadecanoyl-1-acylglycerol-3-phosphate O-acyltransferase | fa12coa + 1-anteisoheptadecanoyl-sn-glycerol 3-phosphate → CoA + H+ + 1,2-dianteisoheptadecanoyl-sn-glycerol 3-phosphate | cytosol | 2.3.1.51 | - | -
rxn10221_c: anteisoheptadecanoyl-phosphatidate cytidylyltransferase | CTP + 1,2-dianteisoheptadecanoyl-sn-glycerol 3-phosphate ⇌ PPi + H+ + CDP-1,2-dianteisoheptadecanoylglycerol | cytosol | 2.7.7.41 | 1434652_._3_._peg_._615 | -
rxn10227_c: anteisoheptadecanoyl-CDPdiacylglycerol-serine O-phosphatidyltransferase | L-Serine + CDP-1,2-dianteisoheptadecanoylglycerol → CMP + 2 H+ + Dianteisoheptadecanoylphosphatidylserine | cytosol | 2.7.8.8 | - | -
rxn10233_c: anteisoheptadecanoyl-phosphatidylserine decarboxylase | 2 H+ + Dianteisoheptadecanoylphosphatidylserine → CO2 + Dianteisoheptadecanoylphosphatidylethanolamine | cytosol | 4.1.1.65 | - | -
rxn10254_c: anteisoheptadecanoyl-Diacylglycerol kinase | ADP + 1,2-dianteisoheptadecanoyl-sn-glycerol 3-phosphate → ATP + 1,2-Dianteisoheptadecanoyl-sn-glycerol | cytosol | 2.7.1.107 | - | -
rxn10284_c: anteisoheptadecanoyl-UDP-glucosyltransferase (monoglucosyl) | UDP-glucose + 1,2-Dianteisoheptadecanoyl-sn-glycerol → UDP + Monoglucosyl-1,2 dianteisoheptadecanoylglycerol | cytosol | - | - | -
rxn10275_c: anteisoheptadecanoyl-UDP-glucosyltransferase (diglucosyl) | UDP-glucose + Monoglucosyl-1,2 dianteisoheptadecanoylglycerol → UDP + Diglucosyl-1,2 dianteisoheptadecanoylglycerol | cytosol | - | - | -
rxn10293_c: anteisoheptadecanoyl-lipoteichoic acid synthesis (n=24), linked, unsubstituted | 24 CDPglycerol + Diglucosyl-1,2 dianteisoheptadecanoylglycerol ⇌ 24 CMP + 24 H+ + Anteisoheptadecanoyllipoteichoic acid (n=24), linked, unsubstituted | cytosol | 2.7.8.12 | 1434652_._3_._peg_._37 | -
rxn10302_c: anteisoheptadecanoyl-lipoteichoic acid synthesis (n=24), linked, glucose substituted | 24 UDP-glucose + Anteisoheptadecanoyllipoteichoic acid (n=24), linked, unsubstituted ⇌ 24 UDP + Anteisoheptadecanoyllipoteichoic acid (n=24), linked, glucose substituted | cytosol | 2.4.1.52 | 1434652_._3_._peg_._34 | -
rxn10320_c: anteisoheptadecanoyl-lipoteichoic acid synthesis (n=24), unlinked, D-alanine substituted | 24 ATP + 24 D-Alanine + Anteisoheptadecanoyllipoteichoic acid (n=24), linked, unsubstituted → 24 PPi + 24 AMP + 48 H+ + Anteisoheptadecanoyllipoteichoic acid (n=24), linked, D-alanine substituted | cytosol | - | 1434652_._3_._peg_._796 | -
rxn10311_c: anteisoheptadecanoyl-lipoteichoic acid synthesis (n=24), linked, N-acetylglucosamine substituted | 24 UDP-N-acetylglucosamine + Anteisoheptadecanoyllipoteichoic acid (n=24), linked, unsubstituted → 24 UDP + Anteisoheptadecanoyllipoteichoic acid (n=24), linked, N-acetyl-D-glucosamine | cytosol | 2.7.8.- | - | -
rxn08976_c: quinone reductase | NADH + H+ + 2-Demethylmenaquinone 8 → NAD + 2-Demethylmenaquinol 8 | cytosol | 1.6.5.2, 1.6.5.3 | 1434652_._3_._peg_._1200 | -
rxn03185_c: rxn03185 | CMP-N-acetylneuraminate + GD1a ⇌ CMP + H+ + GT1b | cytosol | 2.4.99.8 | 1434652_._3_._peg_._549 | -
rxn02703_c: ATP:sedoheptulose 1-phosphotransferase | ATP + Volemulose ⇌ ADP + Sedoheptulose 1-phosphate | cytosol | 2.7.1.3 | 1434652_._3_._peg_._957 | -
rxn08521_c: reduced-riboflavin:NAD+ oxidoreductase | NADH + 2 H+ + Riboflavin ⇌ NAD + Reduced riboflavin | cytosol | 1.5.1.30, 1.5.1.41 | 1434652_._3_._peg_._546 | -
rxn10060_c: NAD kinase (dTTP) | NAD + TTP ⇌ NADP + H+ + dTDP | cytosol | 2.7.1.23 | 1434652_._3_._peg_._1295 | -
rxn12638_c: methionyl aminopeptidase | H2O + gly-pro-L → Glycine + L-Proline | cytosol | - | 1434652_._3_._peg_._1359 or 1434652_._3_._peg_._542 | -
rxn10222_c: isotetradecanoyl-phosphatidate cytidylyltransferase | CTP + 1,2-diisotetradecanoyl-sn-glycerol 3-phosphate ⇌ PPi + H+ + CDP-1,2-diisotetradecanoylglycerol | cytosol | 2.7.7.41 | 1434652_._3_._peg_._615 | -
rxn08792_c: lactate oxidation | L-Lactate + Ubiquinone-8 → Pyruvate + Ubiquinol-8 | cytosol | 1.1.2.3 | 1434652_._3_._peg_._662 | -
rxn01804_c: Citramalyl-CoA hydro-lyase | Citramalyl-CoA ⇌ H2O + Itaconyl-CoA | cytosol | 4.2.1.56 | 1434652_._3_._peg_._296 | -
rxn03848_c: Biuret amidohydrolase | H2O + H+ + Biuret ⇌ CO2 + NH3 + Urea | cytosol | 3.5.1.84 | 1434652_._3_._peg_._1208 or 1434652_._3_._peg_._234 | -
rxn03406_c: Undecaprenyl-diphospho-N-acetylmuramoyl-(N-acetylglucosamine)- | ATP + NH3 + Undecaprenyl-diphospho-N-acetylmuramoyl-(N-acetylglucosamine)-L-alanyl-D-glutamyl-L-lysyl-D-alanyl-D-alanine → ADP + Phosphate + H+ + Undecaprenyl-diphospho-N-acetylmuramoyl-(N-acetylglucosamine)-L-alanyl-D-glutaminyl-L-lysyl-D-alanyl-D-alanine | cytosol | 6.3.1.2 | 1434652_._3_._peg_._64 | -
rxn09562_c: guanylate kinase (GMP:dATP) | H+ + dATP + GMP ⇌ GDP + dADP | cytosol | - | 1434652_._3_._peg_._553 | -
rxn03282_c: rxn03282 | NAD + 5beta-Cholestane-3alpha,7alpha,26-triol ⇌ NADH + H+ + 3alpha,7alpha-Dihydroxy-5beta-cholestan-26-al | cytosol | 1.1.1.1 | 1434652_._3_._peg_._265 or 1434652_._3_._peg_._95 or 1434652_._3_._peg_._96 or 1434652_._3_._peg_._97 | -
rxn01259_c: Isomaltose 6-alpha-D-glucanohydrolase | H2O + Brachiose → 2 D-Glucose | cytosol | 3.2.1.10 | 1434652_._3_._peg_._818 | -
rxn08934_c: Maltodextrin glucosidase (maltopentaose) | H2O + Maltopentaose ⇌ D-Glucose + Maltotetraose | cytosol | - | 1434652_._3_._peg_._818 | -
rxn08935_c: Maltodextrin glucosidase (maltohexaose) | H2O + Maltohexaose ⇌ D-Glucose + Maltopentaose | cytosol | - | 1434652_._3_._peg_._818 | -
rxn08933_c: Maltodextrin glucosidase (maltotetraose) | H2O + Maltotetraose ⇌ D-Glucose + Amylotriose | cytosol | - | 1434652_._3_._peg_._818 | -
rxn00223_c: D-glucose aldose-ketose-isomerase | D-Glucose ⇌ D-Fructose | cytosol | 5.3.1.5 | 1434652_._3_._peg_._162 | -
rxn00547_c: ATP:D-fructose 6-phosphotransferase | ATP + D-Fructose ⇌ ADP + H+ + D-fructose-6-phosphate | cytosol | 2.7.1.1, 2.7.1.4 | 1434652_._3_._peg_._1024 | -
rxn00557_c: ITP:D-fructose-6-phosphate 1-phosphotransferase | ITP + D-fructose-6-phosphate ⇌ H+ + IDP + D-fructose-1,6-bisphosphate | cytosol | 2.7.1.11 | 1434652_._3_._peg_._772 or 1434652_._3_._peg_._773 | -
rxn00556_c: UTP:D-fructose-6-phosphate 1-phosphotransferase | UTP + D-fructose-6-phosphate ⇌ UDP + H+ + D-fructose-1,6-bisphosphate | cytosol | 2.7.1.11 | 1434652_._3_._peg_._772 or 1434652_._3_._peg_._773 | -
rxn04043_c: ADP:D-fructose-6-phosphate 1-phosphotransferase | ADP + D-fructose-6-phosphate ⇌ AMP + 2 H+ + D-fructose-1,6-bisphosphate | cytosol | 2.7.1.146 | 1434652_._3_._peg_._1108 or 1434652_._3_._peg_._1375 or 1434652_._3_._peg_._1389 | -
rxn00554_c: CTP:D-fructose-6-phosphate 1-phosphotransferase | CTP + D-fructose-6-phosphate ⇌ H+ + CDP + D-fructose-1,6-bisphosphate | cytosol | 2.7.1.11 | 1434652_._3_._peg_._772 or 1434652_._3_._peg_._773 | -
rxn00559_c: D-mannose-6-phosphate aldose-ketose-isomerase | D-mannose-6-phosphate ⇌ D-fructose-6-phosphate | cytosol | 5.3.1.8 | 1434652_._3_._peg_._55 | -